# Butanoate metabolism - Campylobacter jejuni subsp. jejuni 00-2538
KEGG pathway cjeu00650
Organism: Campylobacter jejuni subsp. jejuni 00-2538 (Prokaryotes > Bacteria > Campylobacterota > Campylobacter)
The steps and any description are KEGG's general ones. This genome's genes are matched to them by orthology.
Class: Metabolism > Carbohydrate metabolism

[Reactions]
Succinate <=> Fumarate. Quinone + Succinate <=> Hydroquinone + Fumarate (R02164, EC 1.3.5.1). Catalysed by succinate dehydrogenase flavoprotein subunit: N565_00441; succinate dehydrogenase iron-sulfur subunit: N565_00470; succinate dehydrogenase cytochrome b subunit: N565_00471; succinate dehydrogenase iron-sulfur subunit: frdB (N565_00442); succinate dehydrogenase subunit C: N565_00440.
Pyruvate => (S)-2-Acetolactate. (S)-2-Acetolactate + CO2 <=> 2 Pyruvate (R00226, EC 2.2.1.6). Catalysed by acetolactate synthase I/II/III large subunit: N565_00608; acetolactate synthase I/III small subunit: N565_00609.
Pyruvate => Acetyl-CoA. 2 Reduced ferredoxin + Acetyl-CoA + CO2 + 2 H+ <=> 2 Oxidized ferredoxin + Pyruvate + CoA (R01196, EC 1.2.7.1, 1.2.7.11). Catalysed by 2-oxoglutarate/2-oxoacid ferredoxin oxidoreductase subunit alpha: N565_00570; 2-oxoglutarate/2-oxoacid ferredoxin oxidoreductase subunit beta: N565_00571; pyruvate-ferredoxin/flavodoxin oxidoreductase: N565_01507.
